C5-Branched dibasic acid metabolism - Rhodopseudomonas palustris TIE-1
KEGG pathway rpt00660
Organism: Rhodopseudomonas palustris TIE-1 (Prokaryotes > Bacteria > Alphaproteobacteria > Rhodopseudomonas)
The steps and any description are KEGG's general ones. This genome's genes are matched to them by orthology.
Class: Metabolism > Carbohydrate metabolism

[Isoleucine biosynthesis, pyruvate => 2-oxobutanoate (module M00535, partly present)]
1. Pyruvate => (R)-2-Methylmalate. Reaction R07399. No gene is listed for this step.
2. (R)-2-Methylmalate <=> 2-Methylmaleate. (R)-2-Methylmalate <=> 2-Methylmaleate + H2O (R03896, EC 4.2.1.35). Catalysed by 3-isopropylmalate/(R)-2-methylmalate dehydratase large subunit: Rpal_0240; 3-isopropylmalate/(R)-2-methylmalate dehydratase small subunit: Rpal_0234.
3. 2-Methylmaleate <=> D-erythro-3-Methylmalate. 2-Methylmaleate + H2O <=> D-erythro-3-Methylmalate (R03898, EC 4.2.1.35). Catalysed by 3-isopropylmalate/(R)-2-methylmalate dehydratase large subunit: Rpal_0240; 3-isopropylmalate/(R)-2-methylmalate dehydratase small subunit: Rpal_0234.
4. D-erythro-3-Methylmalate <=> 2-Oxobutanoate. 2-Oxobutanoate + CO2 + NADH + H+ <=> D-erythro-3-Methylmalate + NAD+ (R00994, EC 1.1.1.85). Catalysed by 3-isopropylmalate dehydrogenase: Rpal_0226.

[Further reactions]
Pyruvate => Parapyruvate. Parapyruvate <=> 2 Pyruvate (R00008, EC 4.1.3.17). Catalysed by 4-hydroxy-4-methyl-2-oxoglutarate aldolase: Rpal_5179.
Pyruvate => (S)-2-Acetolactate. (S)-2-Acetolactate + CO2 <=> 2 Pyruvate (R00226, EC 2.2.1.6). Catalysed by acetolactate synthase I/II/III large subunit: Rpal_1808, Rpal_2212, Rpal_2242, Rpal_2570, Rpal_4284, Rpal_4440; acetolactate synthase I/III small subunit: Rpal_2243.
Itaconate <=> Itaconyl-CoA. ATP + Itaconate + CoA <=> ADP + Orthophosphate + Itaconyl-CoA (R02404, EC 6.2.1.5). Catalysed by succinyl-CoA synthetase alpha subunit: Rpal_0185; succinyl-CoA synthetase beta subunit: Rpal_0186.
Itaconyl-CoA <=> Itaconate. Succinyl-CoA + Itaconate <=> Succinate + Itaconyl-CoA (R02407, EC 2.8.3.-). Catalysed by itaconate CoA-transferase: Rpal_1801.
(S)-2-Methylmalate <=> (3S)-Citramalyl-CoA. Succinyl-CoA + (S)-2-Methylmalate <=> Succinate + (3S)-Citramalyl-CoA (R03154, EC 2.8.3.22). Catalysed by itaconate CoA-transferase: Rpal_1801.

[Compounds on the reference map, across all species]
Pyruvate; Acetyl-CoA; L-Glutamate; 2-Oxoglutarate; Acetate; Glyoxylate; Propanoyl-CoA; 2-Oxobutanoate; cis-Aconitate; Itaconate; Itaconyl-CoA; 4-Methylene-L-glutamate; (R)-Acetoin; (3S)-Citramalyl-CoA; 4-Methylene-L-glutamine; Mesaconate; 2-Methylmaleate; trans-Aconitate; (R)-2-Methylmalate; (S)-2-Methylmalate; 2-Hydroxyglutarate; Propanoyl phosphate; L-threo-3-Methylaspartate; (S)-2-Acetolactate; L-erythro-3-Methylmalyl-CoA; 2-Methylfumaryl-CoA; L-threo-3-Methylmalate; Methyloxaloacetate; D-threo-3-Methylmalate; D-erythro-3-Methylmalate; Parapyruvate; 4-Hydroxy-4-methylglutamate; 4-Methylene-2-oxoglutarate; 4-Methyl-L-glutamate; 2-Hydroxyparaconate

[Related pathways]
Glycolysis / Gluconeogenesis; Citrate cycle (TCA cycle); Alanine, aspartate and glutamate metabolism; Valine, leucine and isoleucine biosynthesis; Pyruvate metabolism; Propanoate metabolism; Nicotinate and nicotinamide metabolism
